# Cardiolipin Biosynthesis CL(i-14:0/i-16:0/i-24:0/i-14:0) (SMP0063269, PW064228)

Organism: Homo sapiens
Category: Disease

## Summary
Cardiolipin (CL) is an important component of the inner mitochondrial membrane where it constitutes about 20% of the total lipid composition. It is essential for the optimal function of numerous enzymes that are involved in mitochondrial energy metabolism. (Wikipedia) Cardiolipin biosynthesis occurs mainly in the mitochondria, but there also exists an alternative synthesis route for CDP-diacylglycerol that takes place in the endoplasmic reticulum. This second route may supplement this pathway. All membrane-localized enzymes are coloured dark green in the image. First, dihydroxyacetone phosphate (or glycerone phosphate) from glycolysis is used by the cytosolic enzyme glycerol-3-phosphate dehydrogenase [NAD(+)] to synthesize sn-glycerol 3-phosphate. Second, the mitochondrial outer membrane enzyme glycerol-3-phosphate acyltransferase esterifies an acyl-group to the sn-1 position of sn-glycerol 3-phosphate to form 1-acyl-sn-glycerol 3-phosphate (lysophosphatidic acid or LPA). Third, the enzyme 1-acyl-sn-glycerol-3-phosphate acyltransferase converts LPA into phosphatidic acid (PA or 1,2-diacyl-sn-glycerol 3-phosphate) by esterifying an acyl-group to the sn-2 position of the glycerol backbone. PA is then transferred to the inner mitochondrial membrane to continue cardiolipin synthesis. Fourth, magnesium-dependent phosphatidate cytidylyltransferase catalyzes the conversion of PA into CDP-diacylglycerol. Fifth, CDP-diacylglycerol--glycerol-3-phosphate 3-phosphatidyltransferase synthesizes phosphatidylglycerophosphate (PGP). Sixth, phosphatidylglycerophosphatase and protein-tyrosine phosphatase dephosphorylates PGP to form phosphatidylglycerol (PG). Last, cardiolipin synthase catalyzes the synthesis of cardiolipin by transferring a phosphatidyl group from a second CDP-diacylglycerol to PG. It requires a divalent metal cation cofactor. Newly synthesized cardiolipins undergo remodeling, a process carried out by the enzyme tafazzin. A mutated tafazzin gene disrupts this post-synthetic remodeling and causes Barth syndrome (BTHS), an X-linked human disease (PMID: 16973164). BTHS patients seem to lack acyl specificity and consequently, many potential cardiolipin species can exist (PMID: 16226238).

## Reactions
1. NADH + Dihydroxyacetone phosphate + Hydrogen Ion => NAD + Glycerol 3-phosphate; catalyst: Glycerol-3-phosphate dehydrogenase [NAD(+)], cytoplasmic (GPD1)
2. Isotetradecanoyl-CoA + Glycerol 3-phosphate => Coenzyme A + LPA(i-14:0/0:0); catalyst: Glycerol-3-phosphate acyltransferase 1, mitochondrial (GPAM)
3. LPA(i-14:0/0:0) + Isohexadecanoyl-CoA => Coenzyme A + PA(i-14:0/i-16:0); catalyst: 1-acyl-sn-glycerol-3-phosphate acyltransferase epsilon (AGPAT5)
4. Cytidine triphosphate + PA(i-14:0/i-16:0) => CDP-DG(i-14:0/i-16:0) + Pyrophosphate; catalyst: Phosphatidate cytidylyltransferase 2 (CDS2); EC 2.7.7.41
5. CDP-DG(i-14:0/i-16:0) + Glycerol 3-phosphate => Cytidine monophosphate + PGP(i-14:0/i-16:0); catalyst: CDP-diacylglycerol--glycerol-3-phosphate 3-phosphatidyltransferase, mitochondrial (PGS1); EC 2.7.8.5
6. Water + PGP(i-14:0/i-16:0) => PG(i-14:0/i-16:0) + Phosphate; catalyst: Phosphatidylglycerophosphatase and protein-tyrosine phosphatase 1 (PTPMT1)
7. PG(i-14:0/i-16:0) + CDP-DG(i-24:0/i-14:0) => Cytidine monophosphate + CL(i-14:0/i-16:0/i-24:0/i-14:0); catalyst: Cardiolipin synthase (CRLS1)

## Linked pathways
Glycolysis via Dihydroxyacetone phosphate

## Proteins
Phosphatidate cytidylyltransferase 2 (CDS2, O95674); Cardiolipin synthase (CRLS1, Q9UJA2); CDP-diacylglycerol--glycerol-3-phosphate 3-phosphatidyltransferase, mitochondrial (PGS1, Q32NB8); Glycerol-3-phosphate acyltransferase 1, mitochondrial (GPAM, Q9HCL2); Glycerol-3-phosphate dehydrogenase [NAD(+)], cytoplasmic (GPD1, P21695); Phosphatidylglycerophosphatase and protein-tyrosine phosphatase 1 (PTPMT1, Q8WUK0); 1-acyl-sn-glycerol-3-phosphate acyltransferase epsilon (AGPAT5, Q9NUQ2)

## Metabolites
CDP-DG(i-14:0/i-16:0); CDP-DG(i-24:0/i-14:0); CL(i-14:0/i-16:0/i-24:0/i-14:0); Coenzyme A; Cytidine monophosphate; Cytidine triphosphate; Dihydroxyacetone phosphate; Glycerol 3-phosphate; Hydrogen Ion; Isohexadecanoyl-CoA; Isotetradecanoyl-CoA; LPA(i-14:0/0:0); NAD; NADH; PA(i-14:0/i-16:0); PG(i-14:0/i-16:0); PGP(i-14:0/i-16:0); Phosphate; Pyrophosphate; Water

## References
PMID 16678169, PMID 21173190, PMID 22409430, PMID 18238778, PMID 16460752, PMID 24549054, PMID 7772607, PMID 14702039, PMID 17974005